SRR9274592.asm1 (Gibbons-Lab/2021_microbiome_course_data): Citric Acid Cycle
Organism: an organism or community that the file does not name
16 reactions and 21 genes.
The model file names no subsystems; reactions are grouped by the subsystem or pathway that their identifiers have in BiGG, VMH, KEGG or MetaCyc, so a group may be only a fragment of its pathway.

reaction | equation | compartment | EC | gene rule | PMID
Oxoglutarate dehydrogenase (dihydrolipoamide S-succinyltransferase) | Coenzyme A + S Succinyldihydrolipoamide => Dihydrolipoamide + Succinyl-CoA | cytosol | 2.3.1.61 | k141_85_29 | -
Succinyl-CoA synthetase (ADP-forming) | ATP + Coenzyme A + Succinate <=> ADP + Phosphate + Succinyl-CoA | cytosol | 6.2.1.5 | k141_55_34 or (k141_148_52 and k141_148_53) | -
FRD | Flavin adenine dinucleotide reduced + Fumarate => Flavin adenine dinucleotide oxidized + Succinate | cytosol | 1.3.5.1 | k141_55_25 | -
Fumarate reductase | Fumarate + Menaquinol 8 => Menaquinone 8 + Succinate | cytosol | - | k141_55_25 | -
Fumarate reductase | 2-Demethylmenaquinol 8 + Fumarate => 2-Demethylmenaquinone 8 + Succinate | cytosol | 1.3.99.1 | k141_55_25 | -
Fumarase | Fumarate + H2O <=> L-Malate | cytosol | 4.2.1.2 | k141_127_68 or k141_48_76 | -
Malate dehydrogenase | L-Malate + Nicotinamide adenine dinucleotide <=> H+ + Nicotinamide adenine dinucleotide - reduced + Oxaloacetate | cytosol | 1.1.1.299, 1.1.1.37 | k141_78_5 | -
Citrate synthase | Acetyl-CoA + H2O + Oxaloacetate => Citrate + Coenzyme A + H+ | cytosol | 2.3.3.1, 2.3.3.16, 2.3.3.3 | k141_101_67 | -
Aconitate hydratase | Citrate <=> Isocitrate | cytosol | 4.2.1.3 | k141_101_65 or (k141_128_4 and k141_128_5) | -
Aconitase (half-reaction B, Isocitrate hydro-lyase) | Cis-Aconitate + H2O <=> Isocitrate | cytosol | 4.2.1.3 | k141_101_65 | -
Isocitrate dehydrogenase (NADP) | Isocitrate + Nicotinamide adenine dinucleotide phosphate <=> 2-Oxoglutarate + CO2 + Nicotinamide adenine dinucleotide phosphate - reduced | cytosol | 1.1.1.42 | k141_101_66 | -
2-Oxogluterate dehydrogenase | 2-Oxoglutarate + Coenzyme A + Nicotinamide adenine dinucleotide => CO2 + Nicotinamide adenine dinucleotide - reduced + Succinyl-CoA | cytosol | 1.2.1.52, 1.2.4.2, 1.8.1.4, 2.3.1.61 | k141_43_46 or k141_55_27 or (k141_55_27 and k141_85_29) or (k141_85_27 and k141_85_29) | -
MNXR84838 | 2-Oxoglutarate + Coenzyme A + 2 Oxidized ferredoxin => CO2 + 2 Reduced ferredoxin + H+ + Succinyl-CoA | cytosol | - | k141_119_136 and k141_119_137 | -
2 oxoglutarate decarboxylase | 2-Oxoglutarate + H+ => CO2 + Succinic semialdehyde | cytosol | 4.1.1.71 | k141_128_43 or k141_39_58 | -
Aconitase (half-reaction A, Citrate hydro-lyase) | Citrate <=> Cis-Aconitate + H2O | cytosol | 4.2.1.3 | k141_101_65 | -
Succinate dehydrogenase | Flavin adenine dinucleotide reduced + Fumarate => Flavin adenine dinucleotide oxidized + Succinate | cytosol | 1.3.5.1 | k141_2_60 or k141_55_25 | -

Genes: k141_101_65, k141_128_4, k141_128_5, k141_43_46, k141_55_27, k141_85_29, k141_85_27, k141_101_67, k141_55_25, k141_127_68, k141_48_76, k141_101_66, k141_119_136, k141_119_137, k141_78_5, k141_128_43, k141_39_58, k141_2_60, k141_55_34, k141_148_52, k141_148_53